One subsystem of Model Exported from COBRA Toolbox (emilpaulitz/PCM), a genome-scale metabolic model of an organism or community that the file does not name: 9 reactions and 6 genes.

1. rxn07456, EC 6.3.5.5
   2 Adenosine 5-triphosphate + Bicarbonate + Ammonia + 5.90899 prot_G00204 → 2 Adenosine 5-diphosphate + Orthophosphate + 2 H+, proton + Carbamoyl phosphate  (chloroplast)
   Genes: ATws_4_1G36770

2. 2-(Nomega-L-arginino)succinate arginine-lyase (fumarate-forming) (reversible), EC 4.3.2.1
   L-Arginine + 2 H+, proton + Fumarate + 0.00456731 prot_G01353 → N-(L-Arginino)succinate  (chloroplast)
   Genes: ATws_4_5G19130

3. 2-(Nomega-L-arginino)succinate arginine-lyase (fumarate-forming), EC 4.3.2.1
   N-(L-Arginino)succinate + 0.00456731 prot_G01353 → L-Arginine + 2 H+, proton + Fumarate  (chloroplast)
   Genes: ATws_4_5G19130

4. L-arginine amidinohydrolase, EC 3.5.3.1
   H2O, water + L-Arginine + 0.00931979 prot_Q9ZPF5 → L-Ornithine + Urea  (chloroplast)
   Genes: At4g08870
   Note: Imported from aragem model, gpr from Uniprot

5. L-arginine amidinohydrolase (reversible), EC 3.5.3.1
   L-Ornithine + Urea + 0.00931979 prot_Q9ZPF5 → H2O, water + L-Arginine  (chloroplast)
   Genes: At4g08870
   Note: Imported from aragem model, gpr from Uniprot

6. Carbamoyl-phosphate:L-ornithine carbamoyltransferase, EC 2.1.3.3
   L-Ornithine + Carbamoyl phosphate + 0.0126741 prot_G00352 → Orthophosphate + L-Citrulline  (chloroplast)
   Genes: ATws_4_1G68000

7. Carbamoyl-phosphate:L-ornithine carbamoyltransferase (reversible), EC 2.1.3.3
   Orthophosphate + L-Citrulline + 0.105617 prot_G00352 → L-Ornithine + Carbamoyl phosphate  (chloroplast)
   Genes: ATws_4_1G68000

8. L-Citrulline:L-aspartate ligase (AMP-forming), EC 6.3.4.5
   Adenosine 5-triphosphate + Aspartate + L-Citrulline + 0.723346 prot_G01098 → Adenosine 5-monophosphate + Diphosphate, Pyrophosphate + N-(L-Arginino)succinate  (chloroplast)
   Genes: ATws_4_4G32010

9. rxn07456, EC 6.3.5.5
   2 Adenosine 5-triphosphate + Bicarbonate + Ammonia + 2.31694 prot_G00699 → 2 Adenosine 5-diphosphate + Orthophosphate + 2 H+, proton + Carbamoyl phosphate  (chloroplast)
   Genes: ATws_4_3G36590

Genes: At4g08870, ATws_4_5G19130, ATws_4_1G68000, ATws_4_4G32010, ATws_4_1G36770, ATws_4_3G36590

Subsystem: MetaCyc:urea cycle